metaCyc (sthiele/pyasp): Ubiquinone and other terpenoid-quinone biosynthesis
Organism: an organism or community that the file does not name
3 reactions.
The model file names no subsystems; reactions are grouped by the subsystem or pathway that their identifiers have in BiGG, VMH, KEGG or MetaCyc, so a group may be only a fragment of its pathway.

- 4-hydroxyphenyllactate: C9H9O4 ⇌ 4-coumarate: C9H7O3 + H2O: H2O in the CCO-CYTOSOL. 4-hydroxycinnamate formation, no gene assigned.
- 4-coumaroyl-CoA: C30H38N7O18P3S + coenzyme A: C21H32N7O16P3S + H2O: H2O + NAD+: C21H26N7O14P2 ⇌ H+: H + 4-hydroxybenzoyl-CoA: C28H36N7O18P3S + acetyl-CoA: C23H34N7O17P3S + NADH: C21H27N7O14P2 in the CCO-CYTOSOL. R08767, no gene assigned.
- 4-hydroxyphenylpyruvate: C9H7O4 + L-glutamate: C5H8NO4 ⇌ L-tyrosine: C9H11NO3 + 2-oxoglutarate: C5H4O5 in the CCO-CYTOSOL. L-Tyrosine:2-oxoglutarate aminotransferase, no gene assigned.